One subsystem of Path2Models BMID000000140738, a genome-scale metabolic model of Yersinia pestis A1122: 4 reactions and 3 genes.
The model assigns no subsystems; reactions are grouped by the KEGG pathway of their KEGG reaction, so a group may be only a fragment of its pathway. Arrows are two-way because the pipeline did not curate directions.

1. Donor:hydrogen-peroxide oxidoreductase, EC 1.11.1.21, 1.11.1.7
   4-hydroxycinnamyl alcohol ⇌ p-hydroxyphenyl lignin  (intracellular)
   Genes: A1122_09340

2. Donor:hydrogen-peroxide oxidoreductase, EC 1.11.1.21, 1.11.1.7
   coniferol ⇌ guaiacyl lignin  (intracellular)
   Genes: A1122_09340

3. Donor:hydrogen-peroxide oxidoreductase, EC 1.11.1.21, 1.11.1.7
   sinapyl alcohol ⇌ syringal lignin  (intracellular)
   Genes: A1122_09340

4. beta-D-Glucosyl-2-coumarinate glucohydrolase, EC 3.2.1.21
   H2O + cis-beta-D-glucosyl-2-hydroxycinnamate ⇌ cis-2-coumarate + D-glucopyranose  (intracellular)
   Genes: A1122_01995 or A1122_12025

Subsystem: Phenylpropanoid biosynthesis